One subsystem of NT5072 (franciscozorrilla/melanie_screen_GEMs), a genome-scale metabolic model of an organism or community that the file does not name: 51 reactions and 20 genes.
The model file names no subsystems; reactions are grouped by the subsystem or pathway that their identifiers have in BiGG, VMH, KEGG or MetaCyc, so a group may be only a fragment of its pathway.

- 4-Aminobutanoate [extracellular space] + H+ [extracellular space] <=> 4-Aminobutanoate [cytosol] + H+ [cytosol]. 4 aminobutyrate reversible transport in via proton symport, no gene assigned.
- Acetoacetate [extracellular space] + H+ [extracellular space] <=> Acetoacetate [cytosol] + H+ [cytosol]. Acetoacetate transport via proton symport, no gene assigned.
- Acetaldehyde [extracellular space] <=> Acetaldehyde [cytosol]. Acetaldehyde reversible transport, spontaneous (no gene).
- Phosphoenolpyruvate [cytosol] + N-Acetyl-D-mannosamine [extracellular space] => N-Acetyl-D-mannosamine 6-phosphate [cytosol] + Pyruvate [cytosol]. N-acetyl-D-mannosamine transport via PTS, encoded by NZ_JVGP01000036_1_17 and NZ_JVGP01000036_1_18 and NZ_JVGP01000036_1_19.
- L-Alanine [extracellular space] + Sodium [extracellular space] => L-Alanine [cytosol] + Sodium [cytosol]. Alanine-Sodium symporter, encoded by NZ_JVGP01000008_1_16.
- D Arabinose [extracellular space] <=> D Arabinose [cytosol]. D arabinose reversible transport, no gene assigned.
- L-Arginine [extracellular space] + H+ [extracellular space] => L-Arginine [cytosol] + H+ [cytosol]. L arganine reversible transport via proton symport, encoded by NZ_JVGP01000012_1_17.
- Butyrate (n-C4:0) [extracellular space] + H+ [extracellular space] <=> Butyrate (n-C4:0) [cytosol] + H+ [cytosol]. Butyrate transport via proton symport, reversible, no gene assigned.
- Benzoate [extracellular space] <=> Benzoate [cytosol]. Benzoate transport (diffusion), spontaneous (no gene).
- Choline [extracellular space] + H+ [extracellular space] <=> Choline [cytosol] + H+ [cytosol]. Choline transport via proton symport, no gene assigned.
- Citrate [extracellular space] + H+ [extracellular space] => Citrate [cytosol] + H+ [cytosol]. Citrate reversible transport via symport, encoded by NZ_JVGP01000012_1_65.
- CO2 [extracellular space] <=> CO2 [cytosol]. CO2 transporter via diffusion, spontaneous (no gene).
- Gamma-butyrobetaine [cytosol] + L-Carnitine [extracellular space] => L-Carnitine [cytosol] + Gamma-butyrobetaine [extracellular space]. Carnitine/butyrobetaine antiporter, no gene assigned.
- Cytidine [extracellular space] + Sodium [extracellular space] => Cytidine [cytosol] + Sodium [cytosol]. Cytidine transport in via sodium symport, no gene assigned.
- ATP [cytosol] + H2O [cytosol] + Meso-2,6-Diaminoheptanedioate [extracellular space] => Meso-2,6-Diaminoheptanedioate [cytosol] + ADP [cytosol] + H+ [cytosol] + Phosphate [cytosol]. M-diaminopimelic acid ABC transport, no gene assigned.
- Deoxycytidine [extracellular space] + H+ [extracellular space] => Deoxycytidine [cytosol] + H+ [cytosol]. Deoxycytidine transport in via proton symport, no gene assigned.
- ATP [cytosol] + H2O [cytosol] + Deoxyribose [extracellular space] => ADP [cytosol] + H+ [cytosol] + Phosphate [cytosol] + Deoxyribose [cytosol]. Deoxyribose transport via ABC system, encoded by NZ_JVGP01000013_1_64 and NZ_JVGP01000016_1_62 and NZ_JVGP01000033_1_125.
- Ethanolamine [extracellular space] <=> Ethanolamine [cytosol]. Ethanolamine transport via diffusion  extracellular, no gene assigned.
- Phosphoenolpyruvate [cytosol] + D-Fructose [extracellular space] => D-Fructose 6-phosphate [cytosol] + Pyruvate [cytosol]. Fructose transport via PEP:Pyr PTS (f6p generating), encoded by NZ_JVGP01000036_1_17 and NZ_JVGP01000036_1_18 and NZ_JVGP01000036_1_19.
- Glycolate [extracellular space] + H+ [extracellular space] <=> Glycolate [cytosol] + H+ [cytosol]. Glycolate transport via proton symport, reversible, no gene assigned.
- Glycerol [cytosol] <=> Glycerol [extracellular space]. Glycerol transport via channel, encoded by NZ_JVGP01000022_1_38.
- Glycine [extracellular space] + H+ [extracellular space] <=> Glycine [cytosol] + H+ [cytosol]. Glycine reversible transport via proton symport, encoded by NZ_JVGP01000036_1_46.
- Guanosine [extracellular space] + H+ [extracellular space] => Guanosine [cytosol] + H+ [cytosol]. Guanosine transport in via proton symport, no gene assigned.
- Reduced glutathione [extracellular space] => Reduced glutathione [cytosol]. Glutathione transport, no gene assigned.
- Guanine [extracellular space] + H+ [extracellular space] => Guanine [cytosol] + H+ [cytosol]. Guanine reversible transport via proton symport, encoded by NZ_JVGP01000036_1_22.
- H2O [extracellular space] <=> H2O [cytosol]. H2O transport via diffusion, spontaneous (no gene).
- Hydrogen sulfide [extracellular space] <=> Hydrogen sulfide [cytosol]. H2St, spontaneous (no gene).
- H+ [extracellular space] + Hypoxanthine [extracellular space] => H+ [cytosol] + Hypoxanthine [cytosol]. Hypoxanthine reversible transport via proton symport, encoded by NZ_JVGP01000036_1_22.
- H+ [extracellular space] + Potassium [extracellular space] => H+ [cytosol] + Potassium [cytosol]. Potassium reversible transport  via proton symport, encoded by NZ_JVGP01000008_1_68 or NZ_JVGP01000008_1_69 or NZ_JVGP01000033_1_110.
- ATP [cytosol] + H2O [cytosol] + Maltopentaose [extracellular space] => ADP [cytosol] + H+ [cytosol] + Maltopentaose [cytosol] + Phosphate [cytosol]. Maltopentaose transport via ABC system, no gene assigned.
- ATP [cytosol] + H2O [cytosol] + Maltotetraose [extracellular space] => ADP [cytosol] + H+ [cytosol] + Maltotetraose [cytosol] + Phosphate [cytosol]. Maltotetraose transport via ABC system (EC 3.6.3), no gene assigned.
- Methanol [extracellular space] <=> Methanol [cytosol]. Methanol diffusion, no gene assigned.
- Sodium [cytosol] + H+ [extracellular space] => H+ [cytosol] + Sodium [extracellular space]. Sodium proton antiporter  HNA is 11, encoded by NZ_JVGP01000033_1_118.
- 2 Sodium [cytosol] + 3 H+ [extracellular space] => 3 H+ [cytosol] + 2 Sodium [extracellular space]. Sodium proton antiporter (H:NA is 1.5), encoded by NZ_JVGP01000033_1_118.
- Ammonium [extracellular space] <=> Ammonium [cytosol]. Ammonia reversible transport, spontaneous (no gene).
- NMN [extracellular space] => NMN [cytosol]. NMN permease, encoded by NZ_JVGP01000003_1_25.
- H2O [cytosol] + NMN [extracellular space] => H+ [cytosol] + Nicotinamide [cytosol] + Alpha-D-Ribose 5-phosphate [cytosol]. NMN transport via NMN glycohydrolase (EC 3.2.2.14), no gene assigned.
- Nitric oxide [extracellular space] <=> Nitric oxide [cytosol]. NO transport (diffusion), no gene assigned.
- O2 [extracellular space] <=> O2 [cytosol]. O2 transport  diffusion, spontaneous (no gene).
- H+ [extracellular space] + (R)-Pantothenate [extracellular space] <=> H+ [cytosol] + (R)-Pantothenate [cytosol]. Pantothenate reversible transport via proton symport, no gene assigned.
- Sodium [extracellular space] + (R)-Pantothenate [extracellular space] <=> Sodium [cytosol] + (R)-Pantothenate [cytosol]. Pantothenate sodium symporter, no gene assigned.
- Ornithine [cytosol] + Putrescine [extracellular space] <=> Putrescine [cytosol] + Ornithine [extracellular space]. Putrescine/ornithine antiporter, encoded by NZ_JVGP01000008_1_78.
- Pyridoxine [extracellular space] <=> Pyridoxine [cytosol]. Pyridoxine transport via diffusion, no gene assigned.
- Sodium [extracellular space] + L-Serine [extracellular space] => Sodium [cytosol] + L-Serine [cytosol]. L-serine via sodium symport, encoded by NZ_JVGP01000008_1_17.
- Spermidine [cytosol] + H+ [extracellular space] => H+ [cytosol] + Spermidine [extracellular space]. Spermidine transport out via proton antiport, no gene assigned.
- Sodium [extracellular space] + L-Threonine [extracellular space] => Sodium [cytosol] + L-Threonine [cytosol]. L-threonine  via sodium symport, encoded by NZ_JVGP01000008_1_17.
- Urea [extracellular space] <=> Urea [cytosol]. Urea transport via facilitate diffusion, no gene assigned.
- Xanthine [extracellular space] <=> Xanthine [cytosol]. Xanthine reversible transport, encoded by NZ_JVGP01000037_1_129.
- H+ [extracellular space] + Xanthosine [extracellular space] <=> H+ [cytosol] + Xanthosine [cytosol]. Xanthosine transport in via proton symport, no gene assigned.
- H+ [extracellular space] + Succinate [extracellular space] <=> H+ [cytosol] + Succinate [cytosol]. Succinate transport via proton symport, no gene assigned.
- Succinate [cytosol] + H+ [extracellular space] => H+ [cytosol] + Succinate [extracellular space]. Succinate transport out via proton antiport, no gene assigned.

Subsystem: Transport, extracellular